Cysteine and methionine metabolism in Deinococcus proteolyticus (strain ATCC 35074 / DSM 20540 / JCM 6276 / NBRC 101906 / NCIMB 13154 / VKM Ac-1939 / CCM 2703)
Subsystem of Path2Models BMID000000141301, a genome-scale metabolic model of Deinococcus proteolyticus (strain ATCC 35074 / DSM 20540 / JCM 6276 / NBRC 101906 / NCIMB 13154 / VKM Ac-1939 / CCM 2703). It holds 25 reactions and 30 genes.
The model assigns no subsystems; reactions are grouped by the KEGG pathway of their KEGG reaction, so a group may be only a fragment of its pathway. Arrows are two-way because the pipeline did not curate directions.

- ATP + L-aspartate(1-) ⇌ 4-phosphonato-L-aspartic acid(2-) + ADP in the intracellular. ATP:L-aspartate 4-phosphotransferase (EC 2.7.2.4), encoded by Deipr_0941 or MetaCyc_GCFA_969_MONOMER. KEGG R00480.
- H(+) + 4-phosphonato-L-aspartic acid(2-) + NADPH ⇌ L-aspartate 4-semialdehyde + NADP(+) + phosphate in the intracellular. L-Aspartate-4-semialdehyde:NADP+ oxidoreductase (phosphorylating) (EC 1.2.1.11), encoded by Deipr_0985 or MetaCyc_GCFA_1013_MONOMER. KEGG R02291.
- H(+) + NADH(2-) + L-aspartate 4-semialdehyde ⇌ L-homoserine zwitterion + NAD(+) in the intracellular. L-Homoserine:NAD+ oxidoreductase (EC 1.1.1.3), encoded by Deipr_0766. KEGG R01773.
- H(+) + L-aspartate 4-semialdehyde + NADPH ⇌ L-homoserine zwitterion + NADP(+) in the intracellular. L-homoserine:NADP+ oxidoreductase (EC 1.1.1.3), encoded by Deipr_0766 or MetaCyc_GCFA_789_MONOMER. KEGG R01775.
- CoA + O-acetyl-L-homoserine zwitterion ⇌ acetyl-CoA(4-) + L-homoserine zwitterion in the intracellular. Acetyl-CoA:L-homoserine O-acetyltransferase (EC 2.3.1.31), encoded by Deipr_2274 or MetaCyc_GCFA_2331_MONOMER. KEGG R01776.
- CoA + O-acetyl-L-serine zwitterion ⇌ acetyl-CoA(4-) + L-serine in the intracellular. acetyl-CoA:L-serine O-acetyltransferase (EC 2.3.1.30), encoded by Deipr_2244 or MetaCyc_GCFA_2301_MONOMER. KEGG R00586.
- 2-aminoacrylic acid + H2O ⇌ L-serine in the intracellular. L-Serine hydro-lyase (EC 4.3.1.17), encoded by Deipr_1828 or Deipr_1829. KEGG R00590.
- H(+) + NADH(2-) + 3-mercaptopyruvate ⇌ NAD(+) + 3-Mercaptolactate in the intracellular. 3-Mercaptolactate:NAD+ oxidoreductase (EC 1.1.1.27), encoded by Deipr_1978. KEGG R03104.
- adenine + 5-S-methyl-5-thio-alpha-D-ribofuranose ⇌ 5'-S-methyl-5'-thioadenosine + H2O in the intracellular. Methylthioadenosine methylthioribohydrolase (EC 3.2.2.16, 3.2.2.9), encoded by Deipr_0915. KEGG R01401.
- H2O + L-cystathionine dizwitterion ⇌ homocysteine zwitterion + NH4(+) + pyruvate in the intracellular. L-cystathionine L-homocysteine-lyase (deaminating; pyruvate-forming) (EC 4.4.1.8), encoded by Deipr_0914 or MetaCyc_GCFA_942_MONOMER. KEGG R01286.
- L-methionine zwitterion + (6S)-5,6,7,8-tetrahydrofolate ⇌ homocysteine zwitterion + 5-methyltetrahydrofolate(2-) in the intracellular. 5-Methyltetrahydrofolate:L-homocysteine S-methyltransferase (EC 2.1.1.13, 2.1.1.14), encoded by Deipr_2277 or MetaCyc_GCFA_2334_MONOMER. KEGG R00946.
- O-acetyl-L-homoserine zwitterion + hydrogen sulfide ⇌ homocysteine zwitterion + acetate in the intracellular. O-acetyl-L-homoserine:hydrogen sulfide S-(3-amino-3-carboxypropyl)transferase (EC 2.5.1.49, 4.2.99.10, 4.2.99.8), encoded by Deipr_1509 or Deipr_2275 or MetaCyc_GCFA_2332_MONOMER. KEGG R01287.
- acetate + L-cysteine zwitterion ⇌ O-acetyl-L-serine zwitterion + hydrogen sulfide in the intracellular. O3-acetyl-L-serine:hydrogen-sulfide 2-amino-2-carboxyethyltransferase (EC 2.5.1.47, 2.5.1.49, 2.5.1.65, 4.2.99.8), encoded by Deipr_2243 or MetaCyc_GCFA_2300_MONOMER or MetaCyc_GCFA_2332_MONOMER or MetaCyc_GCFA_1550_MONOMER. KEGG R00897.
- H(+) + S-sulfo-L-cysteine + acetate ⇌ trioxidosulfanidosulfate(1-) + O-acetyl-L-serine zwitterion in the intracellular. O3-Acetyl-L-serine acetate-lyase (adding hydrogen sulfide) (EC 2.5.1.47, 2.5.1.48), encoded by Deipr_2243 or MetaCyc_GCFA_2300_MONOMER or MetaCyc_GCFA_2332_MONOMER or MetaCyc_GCFA_1550_MONOMER. KEGG R03132.
- pyruvate + trioxidosulfanidosulfate(1-) ⇌ 3-mercaptopyruvate + HSO(3)(-) in the intracellular. 3-Mercaptopyruvate:cyanide sulfurtransferase (EC 2.8.1.2), encoded by Deipr_0023 or Deipr_0358. KEGG R03105.
- H(+) + thioredoxin + trioxidosulfanidosulfate(1-) + O-acetyl-L-homoserine zwitterion ⇌ homocysteine zwitterion + thioredoxin disulfide + acetate + HSO(3)(-) in the intracellular. O-acetyl-L-homoserine acetate-lyase (L-homocysteine forming) (EC 2.5.1.49), encoded by Deipr_1509 or Deipr_2275. KEGG R02026.
- H(+) + S-adenosyl-L-homocysteine + L-methionine zwitterion ⇌ homocysteine zwitterion + S-adenosyl-L-methionine in the intracellular. S-Adenosyl-L-methionine:L-homocysteine S-methyltransferase (EC 2.1.1.-, 2.1.1.10), encoded by Deipr_2277 or MetaCyc_GCFA_2096_MONOMER. KEGG R00650.
- H2O + ATP + L-methionine zwitterion ⇌ diphosphate(3-) + S-adenosyl-L-methionine + phosphate in the intracellular. ATP:L-methionine S-adenosyltransferase (EC 2.5.1.6), encoded by Deipr_1600 or MetaCyc_GCFA_1644_MONOMER. KEGG R00177.
- homocysteine zwitterion + betaine ⇌ N,N-dimethylglycine zwitterion + L-methionine zwitterion in the intracellular. Trimethylaminoacetate:L-homosysteine S-methyltransferase (EC 2.1.1.5), encoded by Deipr_2277. KEGG R02821.
- homocysteine zwitterion + 5-methyltetrahydropteroyltri-L-glutamate(4-) ⇌ tetrahydropteroyltri-L-glutamate(4-) + L-methionine zwitterion in the intracellular. 5-Methyltetrahydropteroyltri-L-glutamate:L-homocysteine S-methyltransferase (EC 2.1.1.14), encoded by Deipr_2277. KEGG R04405.
- homocysteine zwitterion + (S)-4,5-dihydroxypentane-2,3-dione ⇌ S-(5-deoxy-D-ribos-5-yl)-L-homocysteine zwitterion in the intracellular. S-(5-deoxy-D-ribos-5-yl)-L-homocysteine homocysteine-lyase [(4S)-4,5-dihydroxypentan-2,3-dione-forming] (EC 4.4.1.21), no gene assigned. KEGG R01291.
- adenine + S-(5-deoxy-D-ribos-5-yl)-L-homocysteine zwitterion ⇌ S-adenosyl-L-homocysteine + H2O in the intracellular. S-Adenosyl-L-homocysteine homocysteinylribohydrolase (EC 3.2.2.9), encoded by Deipr_0915 or MetaCyc_GCFA_943_MONOMER. KEGG R00194.
- H2O + L-cysteine zwitterion ⇌ H(+) + NH4(+) + pyruvate + hydrogen sulfide in the intracellular. L-Cysteine hydrogen-sulfide-lyase (deaminating; pyruvate-forming) (EC 4.1.99.1, 4.4.1.1, 4.4.1.8), encoded by Deipr_0914. KEGG R00782.
- H2O + L-cystine zwitterion ⇌ NH4(+) + pyruvate + 3-disulfanyl-L-alanine zwitterion in the intracellular. L-Cystine L-Cysteine-lyase (deaminating) (EC 4.4.1.1, 4.4.1.8), encoded by Deipr_0914. KEGG R02408.
- H(+) + succinate(2-) + L-cystathionine dizwitterion ⇌ L-cysteine zwitterion + O-succinyl-L-homoserinate(1-) in the intracellular. O-Succinyl-L-homoserine succinate-lyase (adding cysteine) (EC 2.5.1.48, 4.2.99.9), no gene assigned. KEGG R03260.

Genes: Deipr_0941, MetaCyc_GCFA_969_MONOMER, Deipr_0985, MetaCyc_GCFA_1013_MONOMER, Deipr_0766, MetaCyc_GCFA_789_MONOMER, Deipr_0915, Deipr_2277, MetaCyc_GCFA_2334_MONOMER, Deipr_0914, MetaCyc_GCFA_942_MONOMER, Deipr_1600, MetaCyc_GCFA_1644_MONOMER, MetaCyc_GCFA_943_MONOMER, Deipr_2243, MetaCyc_GCFA_2300_MONOMER, MetaCyc_GCFA_2332_MONOMER, MetaCyc_GCFA_1550_MONOMER, Deipr_2244, MetaCyc_GCFA_2301_MONOMER, Deipr_1828, Deipr_1829, Deipr_0023, Deipr_0358, Deipr_1978, Deipr_2274, MetaCyc_GCFA_2331_MONOMER, Deipr_1509, Deipr_2275, MetaCyc_GCFA_2096_MONOMER